Alanine, aspartate and glutamate metabolism in Lactobacillus kitasatonis DSM 16761 = JCM 1039
Subsystem of Lactobacillus kitasatonis DSM 16761 = JCM 1039 (Tjmoutinho/Lactobacillus), a genome-scale metabolic model of Lactobacillus kitasatonis DSM 16761 = JCM 1039. It holds 8 reactions and 7 genes.
The model file names no subsystems; reactions are grouped by the subsystem or pathway that their identifiers have in BiGG, VMH, KEGG or MetaCyc, so a group may be only a fragment of its pathway.

1. Succinate-semialdehyde:NADP+ oxidoreductase, EC 1.2.1.16, 1.2.1.79
   H2O + NADP + 4-Oxobutanoate → NADPH + Succinate + 2 H+  (cytosol)
   Genes: 1423767_._3_._peg_._1144

2. N-Acetyl-L-aspartate amidohydrolase, EC 3.5.1.15
   H2O + N-Acetyl-L-aspartate ⇌ Acetate + L-Aspartate  (cytosol)
   Genes: 1423767_._3_._peg_._449

3. L-aspartate:L-glutamine amido-ligase (AMP-forming), EC 6.3.5.4
   H2O + ATP + L-Aspartate + L-Glutamine → PPi + AMP + L-Glutamate + 2 H+ + L-Asparagine  (cytosol)
   Genes: 1423767_._3_._peg_._1545

4. L-Glutamate:ammonia ligase (ADP-forming), EC 6.3.1.2
   ATP + NH3 + L-Glutamate → ADP + Phosphate + L-Glutamine + H+  (cytosol)
   Genes: 1423767_._3_._peg_._498

5. L-Aspartate:2-oxoglutarate aminotransferase, EC 2.6.1.1
   2-Oxoglutarate + L-Aspartate ⇌ L-Glutamate + Oxaloacetate  (cytosol)
   Genes: 1423767_._3_._peg_._1830

6. L-Aspartate:ammonia ligase (AMP-forming), EC 6.3.1.1, 6.3.5.4
   ATP + NH3 + L-Aspartate → PPi + AMP + 2 H+ + L-Asparagine  (cytosol)
   Genes: 1423767_._3_._peg_._717

7. Succinate-semialdehyde:NAD+ oxidoreductase, EC 1.2.1.16, 1.2.1.24
   H2O + NAD + 4-Oxobutanoate → NADH + Succinate + 2 H+  (cytosol)
   Genes: 1423767_._3_._peg_._1144

8. Carbon-dioxide:ammonia ligase (ADP-forming,carbamate-phosphorylating), EC 6.3.4.16, 6.3.4.16-
   H2O + 2 ATP + CO2 + NH3 ⇌ 2 ADP + Phosphate + 3 H+ + Carbamoylphosphate  (cytosol)
   Genes: 1423767_._3_._peg_._985